Chlorocyclohexane and chlorobenzene degradation in Acinetobacter baumannii D1279779
Subsystem of Path2Models BMID000000142394, a genome-scale metabolic model of Acinetobacter baumannii D1279779. It holds 12 reactions and 4 genes.
The model assigns no subsystems; reactions are grouped by the KEGG pathway of their KEGG reaction, so a group may be only a fragment of its pathway. Arrows are two-way because the pipeline did not curate directions.

reaction | equation | compartment | EC | gene rule | PMID
MNXR60298_i: 4-carboxymethylenebut-2-en-4-olide lactonohydrolase | H2O + trans-dienelactone ⇌ H(+) + maleylacetate | intracellular | 3.1.1.45 | ABD1_17330 | -
MNXR10798_i: 4-Carboxymethylenebut-2-en-4-olide lactonohydrolase | H2O + 4-carboxylatomethylenebut-2-en-4-olide ⇌ H(+) + maleylacetate | intracellular | 3.1.1.45 | ABD1_17330 | -
MNXR16933_i: catechol:oxygen 1,2-oxidoreductase | 2 H(+) + 2-chloro-cis,cis-muconate(2-) ⇌ 3-chlorocatechol + dioxygen | intracellular | 1.13.11.1 | ABD1_18690 | -
MNXR60295_i: catechol:oxygen 1,2-oxidoreductase | H(+) + 2,3,5-trichloro-cis,cis-muconate(2-) ⇌ dioxygen + 3,4,6-trichlorocatechol | intracellular | 1.13.11.1 | ABD1_18690 | -
MNXR7517_i: benzene,NADH:oxygene 1,2-oxidoreductase | H(+) + NADH(2-) + benzene + dioxygen ⇌ cis-1,2-dihydrobenzene-1,2-diol + NAD(+) | intracellular | 1.14.12.3 | ABD1_08980 | -
MNXR15616_i: R04258 | 2 H(+) + 3-chloro-cis,cis-muconate(2-) ⇌ 4-chlorocatechol + dioxygen | intracellular | 1.13.11.1 | ABD1_18690 | -
MNXR61044_i: tetrachlorocatechol:oxygen 1,2-oxidoreductase | H(+) + tetrachloro-cis,cis-muconate(2-) ⇌ dioxygen + tetrachlorocatechol | intracellular | 1.13.11.1 | ABD1_18690 | -
MNXR60296_i: 4-carboxymethylenebut-2-en-4-olide lactonohydrolase | H2O + 2,5-dichloro-trans-dienelactone ⇌ H(+) + 2,5-dichloro-4-oxohex-2-enedioate(2-) | intracellular | 3.1.1.45 | ABD1_17330 | -
MNXR16163_i: R05511 | H2O + cis-2-chloro-4-carboxylatomethylenebut-2-en-1,4-olide ⇌ H(+) + 2-chloromaleylacetate | intracellular | 3.1.1.45 | ABD1_17330 | -
MNXR16060_i: R05390 | H(+) + 3-chloro-cis,cis-muconate(2-) ⇌ CO(2) + Cl(-) + protoanemonin | intracellular | 5.5.1.1 | ABD1_18670 | -
MNXR41907_i: Protoanemonin lactonohydrolase | H2O + protoanemonin ⇌ H(+) + cis-Acetylacrylate | intracellular | 3.1.1.45 | ABD1_17330 | -
MNXR61046_i: 2,3,5-trichlorodienelactone lactonohydrolase | H2O + 2,3,5-Trichlorodienelactone ⇌ H(+) + 2,3,5-trichloromaleylacetic acid | intracellular | 3.1.1.45 | ABD1_17330 | -